Glutathione metabolism in Escherichia coli KTE222
Subsystem of AGORA2 Escherichia coli KTE222, a genome-scale metabolic model of Escherichia coli KTE222, version 2.01. It holds 11 reactions and 25 genes.

1. Alanyl Aminopeptidase (Cys-Gly) (AMPTASECG), EC 3.4.11.1, 3.4.11.2, 3.4.11.23, 3.4.13.-, 3.4.13.18
   L-cysteinylglycine + H2O → L-cysteine + Glycine  (cytosol)
   Genes: (WP_071590454.1 or WP_001018194.1 or A17I_RS12425) or A17I_RS14100 or A17I_RS01390 or A17I_RS08735 or A17I_RS11990 or A17I_RS09255 or (WP_000133574.1 or A17I_RS00750) or (A17I_RS09255 or A17I_RS13620)
   Rhea 28786; KEGG R00899; MetaNetX MNXR95828

2. Gamma-Glutamylcysteine Synthetase (GLUCYS), EC 6.3.2.2
   ATP + L-cysteine + L-glutamate → ADP + gamma-L-Glutamyl-L-cysteine + H+ + phosphate  (cytosol)
   Genes: WP_001130654.1 or A17I_RS22060 or WP_000611802.1
   Rhea 13288; KEGG R00894; MetaNetX MNXR100074

3. Glutathione Synthetase (GTHS), EC 6.3.2.3
   ATP + gamma-L-Glutamyl-L-cysteine + Glycine → ADP + Reduced glutathione + H+ + phosphate  (cytosol)
   Genes: WP_000593273.1 or A17I_RS20700
   Rhea 13560; KEGG R00497; MetaNetX MNXR100450

4. Glutathione: 15-HPETE oxidoreductase (GOR)
   15(S)-HPETE(1-) + 2 Reduced glutathione ⇌ Oxidized glutathione + H2O + (15S)-15-Hydroxy-5,8,11-cis-13-trans-eicosatetraenoate  (cytosol)
   Genes: A17I_RS04735 or WP_001154183.1

5. glutathione disulfide reductase (GTHRD), EC 1.8.1.7
   2 Reduced glutathione + NADP+ ⇌ Oxidized glutathione + H+ + NADPH  (cytosol)
   Genes: WP_000160808.1 or A17I_RS17945
   MetaNetX MNXR2826

6. Glutathione Peroxidase (GTHP), EC 1.11.1.9
   2 Reduced glutathione + Hydrogen peroxide → Oxidized glutathione + 2 H2O  (cytosol)
   Genes: (WP_001154183.1 or A17I_RS04735) or (A17I_RS04735 or WP_001154183.1)
   MetaNetX MNXR2828

7. 5-Oxoproline Amidohydrolase (ATP-Hydrolysing) (Ir) (OPAHir), EC 3.5.2.9
   5-oxoprolinate + ATP + 2 H2O → ADP + L-glutamate + H+ + phosphate  (cytosol)
   Genes: WP_000105566.1 or A17I_RS20745
   MetaNetX MNXR33124

8. (5-Glutamyl)-peptide:amino-acid 5-glutamyltransferase (5GLUP5T1), EC 2.3.2.2
   L-3-Cyanoalanine + L-glutamate + H+ ⇌ gamma-Glutamyl-beta-cyanoalanine + H2O  (cytosol)
   Genes: WP_000595084.1 or A17I_RS18205
   MetaNetX MNXR74185

9. (5-Glutamyl)-peptide:amino-acid 5-glutamyltransferase (5GLUP5T2), EC 2.3.2.2
   L-3-Cyanoalanine + L-glutamate + 2 H+ → gamma-Glutamyl-3-aminopropiononitrile + CO2 + H2O  (cytosol)
   Genes: WP_000595084.1 or A17I_RS18205
   MetaNetX MNXR79647

10. Gamma-glutamyltransferase (GGTA), EC 2.3.2.2
   L-cysteinylglycine + L-glutamate → Reduced glutathione + H2O  (cytosol)
   Genes: A17I_RS18205 or WP_000595084.1
   MetaNetX MNXR31648

11. trypanothione:hydroperoxide oxidoreductase (TPTHOR)
   N1,N8-Bis(glutathionyl)spermidine + Hydroperoxide ⇌ H2O + ROH + Trypanothione disulfide  (cytosol)
   Genes: WP_001068682.1